Nicotinate and nicotinamide metabolism in Finegoldia magna
Subsystem of 1260.11 (emmamglass/ProbioticsAndWomensHealth), a genome-scale metabolic model of Finegoldia magna. It holds 15 reactions and 19 genes.
The model file names no subsystems; reactions are grouped by the subsystem or pathway that their identifiers have in BiGG, VMH, KEGG or MetaCyc, so a group may be only a fragment of its pathway.
The model names genes by KEGG entries, such as cbn:CbC4_2516. These are probably homologs, not this organism's own genes.

- H2O + NAD => AMP + 2 H+ + Nicotinamide ribonucleotide in the cytosol. NAD diphosphatase (EC 3.6.1.22, 3.6.1.9), encoded by cbn:CbC4_2516.
- Nicotinamide ribonucleotide + H2O <=> N-Ribosylnicotinamide + Phosphate in the cytosol. Nicotinamide ribonucleotide phosphohydrolase (EC 3.1.3.5), encoded by plx:CW734_14015 or gpa:GPA_27650 or panc:E2636_11675 or flu:CHH17_05025 or bana:BARAN1_0251.
- Phosphate + N-Ribosylnicotinamide <=> H+ + Nicotinamide + Ribose 1-phosphate in the cytosol. N-Ribosylnicotinamide:orthophosphate ribosyltransferase (EC 2.4.2.1), encoded by ols:Olsu_1422 or fma:FMG_0404.
- Nicotinamide + H2O <=> Niacin + NH3 in the cytosol. Nicotinamidase (EC 3.5.1.19, 3.5.1.4), encoded by fma:FMG_1582.
- PPi + Nicotinate ribonucleotide <=> PRPP + Niacin in the cytosol. Nicotinate Phosphoribosyltransferase (EC 2.4.2.11), encoded by aaxa:NCTC10138_01451 or fma:FMG_0398.
- Nicotinate D-ribonucleoside + Phosphate <=> H+ + Niacin + Ribose 1-phosphate in the cytosol. Nicotinate D-ribonucleoside:orthophosphate ribosyltransferase (EC 2.4.2.1), encoded by ols:Olsu_1422 or fma:FMG_0404.
- ATP + N-Ribosylnicotinamide <=> ADP + H+ + Nicotinamide ribonucleotide in the cytosol. ATP:N-ribosylnicotinamide 5'-phosphotransferase (EC 2.7.1.22), encoded by smf:Smon_0517.
- ATP + Nicotinamide ribonucleotide <=> NAD + PPi in the cytosol. Atp:Nicotinamide-Nucleotide Adenylyltransferase, Nucleus (EC 2.7.7.1, 2.7.7.18), encoded by clt:CM240_1495 or mul:MUL_3692 or fma:FMG_0369 or smf:Smon_0517.
- H2O + Nicotinamide ribonucleotide <=> NH3 + Nicotinate ribonucleotide in the cytosol. Nicotinamide-D-ribonucleotide amidohydrolase (EC 3.5.1.42), encoded by fma:FMG_1621.
- Nicotinate ribonucleotide + H2O => Nicotinate D-ribonucleoside + Phosphate in the cytosol. Nicotinate D-ribonucleotide phosphohydrolase (EC 3.1.3.5), encoded by plx:CW734_14015 or gpa:GPA_27650 or panc:E2636_11675 or flu:CHH17_05025 or bana:BARAN1_0251.
- Deamido-NAD + H2O <=> AMP + 2 H+ + Nicotinate ribonucleotide in the cytosol. Deamino-NAD+ nucleotidohydrolase (EC 3.6.1.22, 3.6.1.9), encoded by cbn:CbC4_2516.
- ATP + Nicotinate ribonucleotide => PPi + Deamido-NAD in the cytosol. Atp:Nicotinamide-Nucleotide Adenylyltransferase, Nucleus (EC 2.7.7.1, 2.7.7.18), encoded by clt:CM240_1495 or mul:MUL_3692 or fma:FMG_0369 or smf:Smon_0517.
- ATP + NH3 + Deamido-NAD => NAD + PPi + AMP + 2 H+ in the cytosol. Nad(+) Synthetase (EC 6.3.1.5, 6.3.5.1), encoded by fma:FMG_0894.
- ATP + NAD <=> NADP + ADP + H+ in the cytosol. Rxnbwi-19.X (EC 2.7.1.23), encoded by fma:FMG_1027.
- O2 + L-Aspartate => Iminoaspartate + H2O2 in the cytosol. L-Aspartate Oxidase (EC 1.4.3.16), encoded by tpie:A7C91_05340.

Genes: plx:CW734_14015, gpa:GPA_27650, panc:E2636_11675, flu:CHH17_05025, bana:BARAN1_0251, cbn:CbC4_2516, clt:CM240_1495, mul:MUL_3692, fma:FMG_0369, smf:Smon_0517, fma:FMG_1582, fma:FMG_1027, aaxa:NCTC10138_01451, fma:FMG_0398, fma:FMG_1621, ols:Olsu_1422, fma:FMG_0404, fma:FMG_0894, tpie:A7C91_05340